Anabaena_sp__PCC_7108_net_KBase_model (jackmeersman/ComputationalBiologyResearch): Nitrogen metabolism
Organism: Anabaena sp. PCC 7108
4 reactions and 10 genes.
The model file names no subsystems; reactions are grouped by the subsystem or pathway that their identifiers have in BiGG, VMH, KEGG or MetaCyc, so a group may be only a fragment of its pathway.

- H+ + H2CO3 <-> H2O + CO2 in the cytosol_0. carbonate hydro lyase carbon dioxide forming (EC 4.2.1.1), encoded by kb|g.32082.CDS.1662 or kb|g.32082.CDS.3643.
- 3 NADH + 5 H+ + Nitrite -> 2 H2O + 3 NAD + NH3 in the cytosol_0. ammonium-hydroxide:NADP+ oxidoreductase (EC 1.6.6.-, 1.7.1.15, 1.7.1.4), encoded by kb|g.32082.CDS.668.
- 2 H2O + NH3 + 6 Oxidizedferredoxin <-> 8 H+ + Nitrite + 6 Reducedferredoxin in the cytosol_0. Ammonia:ferredoxin oxidoreductase (EC 1.7.7.1), encoded by kb|g.32082.CDS.903.
- 16 H2O + 16 ATP + N2 + 8 Reducedferredoxin <-> 16 ADP + 16 Phosphate + 2 NH3 + 6 H+ + 8 Oxidizedferredoxin + H2 in the cytosol_0. reduced ferredoxin:dinitrogen oxidoreductase (ATP-hydrolysing) (EC 1.18.6.1), encoded by ((kb|g.32082.CDS.3632 or kb|g.32082.CDS.3123)) or ((kb|g.32082.CDS.3170)) or ((kb|g.32082.CDS.5244 or kb|g.32082.CDS.3720 or kb|g.32082.CDS.3519)).

Genes: kb|g.32082.CDS.668, kb|g.32082.CDS.1662, kb|g.32082.CDS.3643, kb|g.32082.CDS.903, kb|g.32082.CDS.3632, kb|g.32082.CDS.3123, kb|g.32082.CDS.3170, kb|g.32082.CDS.5244, kb|g.32082.CDS.3720, kb|g.32082.CDS.3519